One subsystem of AGORA2 Bacillus thuringiensis serovar thuringiensis str IS5056, a genome-scale metabolic model of Bacillus thuringiensis serovar thuringiensis str IS5056, version 2.01: 9 reactions and 11 genes.

- Acetyl-CoA + Butanoyl-CoA <-> 3-Oxohexanoyl-CoA + CoA in the cytosol. acetyl-CoA C-acyltransferase (butanoyl-CoA) (r) (EC 2.3.1.16), encoded by H175_RS27135 or (H175_RS18085 or H175_RS25555 or H175_RS20315) or (H175_RS20315 or H175_RS25555 or H175_RS18085). MetaNetX MNXR343.
- Acetyl-CoA + Hexanoyl-CoA (n-C6:0CoA) <-> 3-Oxooctanoyl-CoA + CoA in the cytosol. acetyl-CoA C-acyltransferase (hexanoyl-CoA) (r) (EC 2.3.1.16), encoded by H175_RS27135 or (H175_RS25555 or H175_RS18085 or H175_RS20315). MetaNetX MNXR344.
- Acetyl-CoA + Octanoyl-CoA (n-C8:0CoA) <-> 3-Oxodecanoyl-CoA + CoA in the cytosol. acetyl-CoA C-acyltransferase (octanoyl-CoA) (r) (EC 2.3.1.16), encoded by H175_RS27135 or (H175_RS25555 or H175_RS18085 or H175_RS20315). MetaNetX MNXR345.
- Acetyl-CoA + Decanoyl-CoA (n-C10:0CoA) <-> 3-Oxododecanoyl-CoA + CoA in the cytosol. acetyl-CoA C-acyltransferase (decanoyl-CoA) (r) (EC 2.3.1.16), encoded by H175_RS27135 or (H175_RS20315 or H175_RS18085 or H175_RS25555). MetaNetX MNXR346.
- Acetyl-CoA + Dodecanoyl-CoA (n-C12:0CoA) <-> 3-Oxotetradecanoyl-CoA + CoA in the cytosol. acetyl-CoA C-acyltransferase (dodecanoyl-CoA) (r) (EC 2.3.1.16), encoded by H175_RS27135 or (H175_RS20315 or H175_RS18085 or H175_RS25555). MetaNetX MNXR347.
- Acetyl-CoA + Tetradecanoyl-CoA (n-C14:0CoA) <-> 3-oxopalmitoyl-CoA(4-) + CoA in the cytosol. acetyl-CoA C-acyltransferase (tetradecanoyl-CoA) (r) (EC 2.3.1.16), encoded by H175_RS27135 or (H175_RS20315 or H175_RS18085 or H175_RS25555). MetaNetX MNXR348.
- Acetyl-CoA + ATP + Bicarbonate -> ADP + H+ + Malonyl-CoA + phosphate in the cytosol. Acetyl Coenzyme A Carboxylase (EC 6.4.1.2), encoded by H175_RS02350 or H175_RS02775. Rhea 11311; KEGG R00742; MetaNetX MNXR95219.
- acyl carrier protein + Malonyl-CoA <-> CoA + Malonyl-[acyl-carrier protein] in the cytosol. Malonyl Coenzyme A-Acp Transacylase (EC 2.3.1.85), encoded by H175_RS30440 or H175_RS30415 or H175_RS19415. MetaNetX MNXR35619.
- acyl carrier protein + Acetyl-CoA <-> Acetyl-ACP + CoA in the cytosol. Acetyl Coenzyme A Acp Transacylase (EC 2.3.1.38), encoded by H175_RS05950 and H175_RS05955. MetaNetX MNXR35617.

Subsystem: Fatty acid oxidation